ModelinRefCondition_pgp180_c (bgoli/cbmpy-dev): Cofactor and Prosthetic Group Biosynthesis
Organism: an organism or community that the file does not name
67 reactions.
The model file names no subsystems; reactions are grouped by the subsystem or pathway that their identifiers have in BiGG, VMH, KEGG or MetaCyc, so a group may be only a fragment of its pathway.

reaction | equation | compartment | EC | gene rule | PMID
thiamine kinase | ATP + Thiamin => ADP + H+ + Thiamin monophosphate | cytosol | 2.7.1.89 | - | -
4-amino-4-deoxychorismate synthase | L-Glutamine + chorismate => L-Glutamate + 4-amino-4-deoxychorismate | cytosol | 2.6.1.85 | - | -
4-aminobenzoate synthase | 4-amino-4-deoxychorismate => H+ + Pyruvate + 4-Aminobenzoate | cytosol | 4.1.3.38 | - | -
1-deoxy-D-xylulose 5-phosphate synthase | H+ + Pyruvate + Glyceraldehyde 3-phosphate => CO2 + 1-deoxy-D-xylulose 5-phosphate | cytosol | 2.2.1.7 | - | -
thiazole phosphate synthesis | ATP + L-Cysteine + 1-deoxy-D-xylulose 5-phosphate + L-Tyrosine => H+ + CO2 + H2O + Diphosphate + AMP + L-Alanine + 4-Hydroxy-benzyl alcohol + 4-Methyl-5-(2-phosphoethyl)-thiazole | cytosol | - | - | -
thiamine-phosphate diphosphorylase | H+ + 4-Methyl-5-(2-phosphoethyl)-thiazole + 2-Methyl-4-amino-5-hydroxymethylpyrimidine diphosphate => Diphosphate + Thiamin monophosphate | cytosol | 2.5.1.3 | - | -
8-amino-7-oxononanoate synthase | H+ + L-Alanine + Pimeloyl-CoA <=> CO2 + CoA + 8-Amino-7-oxononanoate | cytosol | 2.3.1.47 | - | -
Pyridoxine 5'-phosphate synthase | NAD+ + 1-deoxy-D-xylulose 5-phosphate + O-Phospho-4-hydroxy-L-threonine => H+ + NADH + CO2 + 2 H2O + Phosphate + Pyridoxine 5'-phosphate | cytosol | - | - | -
1-deoxy-D-xylulose reductoisomerase | H+ + NADPH + 1-deoxy-D-xylulose 5-phosphate => NADP+ + 2-C-methyl-D-erythritol 4-phosphate | cytosol | 1.1.1.267 | - | -
2-C-methyl-D-erythritol 4-phosphate cytidylyltransferase | H+ + CTP + 2-C-methyl-D-erythritol 4-phosphate => Diphosphate + 4-(cytidine 5'-diphospho)-2-C-methyl-D-erythritol | cytosol | 2.7.7.60 | - | -
4-(cytidine 5'-diphospho)-2-C-methyl-D-erythritol kinase | ATP + 4-(cytidine 5'-diphospho)-2-C-methyl-D-erythritol => ADP + H+ + 2-phospho-4-(cytidine 5'-diphospho)-2-C-methyl-D-erythritol | cytosol | 2.7.1.148 | - | -
2-C-methyl-D-erythritol 2,4-cyclodiphosphate synthase | 2-phospho-4-(cytidine 5'-diphospho)-2-C-methyl-D-erythritol => CMP + 2-C-methyl-D-erythritol 2,4-cyclodiphosphate | cytosol | 4.6.1.12 | - | -
Glutamyl-tRNA synthetase | ATP + L-Glutamate + tRNA (Glu) => Diphosphate + AMP + L-Glutamyl-tRNA(Glu) | cytosol | 6.1.1, 6.1.1.17, 6.1.1.24 | - | -
glutamyl-tRNA reductase | H+ + NADPH + L-Glutamyl-tRNA(Glu) => NADP+ + L-Glutamate 1-semialdehyde + tRNA (Glu) | cytosol | 1.2.1.70 | - | -
gamma-glutamylcysteine synthetase | ATP + L-Glutamate + L-Cysteine => ADP + H+ + Phosphate + gamma-L-Glutamyl-L-cysteine | cytosol | 6.3.2.2 | - | -
glutathione synthetase | ATP + Glycine + gamma-L-Glutamyl-L-cysteine => ADP + H+ + Phosphate + Reduced glutathione | cytosol | 6.3.2.3 | - | -
dihydrofolate synthase | ATP + L-Glutamate + Dihydropteroate => ADP + H+ + Phosphate + 7,8-Dihydrofolate | cytosol | 6.3.2.12, 6.3.2.17 | - | -
dihydrofolate reductase | H+ + NADPH + 7,8-Dihydrofolate <=> NADP+ + 5,6,7,8-Tetrahydrofolate | cytosol | 1.5.1.3 | - | -
aspartate 1-decarboxylase | H+ + L-Aspartate => CO2 + beta-Alanine | cytosol | 4.1.1.11, 4.1.1.15 | - | -
pantothenate synthase | ATP + beta-Alanine + (R)-Pantoate => H+ + Diphosphate + AMP + (R)-Pantothenate | cytosol | 6.3.2.1 | - | -
pantothenate kinase | ATP + (R)-Pantothenate => ADP + H+ + D-4'-Phosphopantothenate | cytosol | 2.7.1.33 | - | -
dephospho-CoA kinase | ATP + Dephospho-CoA => ADP + H+ + CoA | cytosol | 2.7.1.24 | - | -
isochorismate synthase | chorismate <=> Isochorismate | cytosol | 5.4.4.2 | - | -
2-succinyl-6-hydroxy-2,4-cyclohexadiene 1-carboxylate synthase | Isochorismate + Succinate semialdehyde-thiamin diphosphate anion => Pyruvate + Thiamine diphosphate + 2-Succinyl-6-hydroxy-2,4-cyclohexadiene-1-carboxylate | cytosol | - | - | -
O-succinylbenzoate-CoA synthase | 2-Succinyl-6-hydroxy-2,4-cyclohexadiene-1-carboxylate => H2O + o-Succinylbenzoate | cytosol | 4.2.1.113 | - | -
o-succinylbenzoate-CoA ligase | ATP + CoA + o-Succinylbenzoate => Diphosphate + AMP + O-Succinylbenzoyl-CoA | cytosol | 6.2.1.26 | - | -
naphthoate synthase | O-Succinylbenzoyl-CoA => CoA + 1,4-Dihydroxy-2-naphthoate | cytosol | 4.1.3.36 | - | -
2-oxoglutarate decarboxylase | H+ + 2-Oxoglutarate + Thiamine diphosphate => CO2 + Succinate semialdehyde-thiamin diphosphate anion | cytosol | 4.1.1.71 | - | -
nicotinamide-nucleotide adenylyltransferase | ATP + H+ + NMN => NAD+ + Diphosphate | cytosol | 2.7.7.1, 2.7.7.18 | - | -
Biotin synthase | S-Adenosyl-L-methionine + Dethiobiotin + Sulfur => H+ + Biotin + 5'-Deoxyadenosine + L-Methionine | cytosol | 2.8.1.6 | - | -
isopentenyl-diphosphate D-isomerase | Isopentenyl diphosphate <=> Dimethylallyl diphosphate | cytosol | 5.3.3.2 | - | -
dimethylallyltranstransferase | Dimethylallyl diphosphate + Isopentenyl diphosphate => Diphosphate + Geranyl diphosphate | cytosol | 2.5.1.1 | - | -
geranyltranstransferase | Isopentenyl diphosphate + Geranyl diphosphate => Diphosphate + Farnesyl diphosphate | cytosol | 2.5.1.10 | - | -
Heme O synthase | H2O + Protoheme + Farnesyl diphosphate => Diphosphate + Heme O | cytosol | 2.5.1.- | - | -
Heme A synthase | H2O + Heme O => 4 H+ + Heme A | cytosol | 1.3 | - | -
Adenosyl cobinamide phosphate guanyltransferase | H+ + Adenosyl cobinamide phosphate + GTP => Adenosine-GDP-cobinamide + Diphosphate | cytosol | 2.7.7.62 | - | -
Adenosylcobalamin 5'-phosphate synthase | Adenosine-GDP-cobinamide + N1-(alpha-D-ribosyl)-5,6-dimethylbenzimidazole => H+ + Adenosylcobalamin + GMP | cytosol | 2.7.8.26 | - | -
NAD nucleosidase | NAD+ + H2O => H+ + ADPribose + Nicotinamide | cytosol | 3.2.2.5, 3.2.2.6, 3.5.1.- | - | -
L-aspartate oxidase | O2 + L-Aspartate => H+ + Hydrogen peroxide + Iminoaspartate | cytosol | 1.4.3.16 | - | -
quinolinate synthase | Iminoaspartate + Dihydroxyacetone phosphate => 2 H2O + Phosphate + Quinolinate | cytosol | 2.5.1.72 | - | -
nicotinate-nucleotide diphosphorylase (carboxylating) | 2 H+ + 5-Phospho-alpha-D-ribose 1-diphosphate + Quinolinate => CO2 + Diphosphate + Nicotinate D-ribonucleotide | cytosol | 2.4.2.19 | - | -
5-amino-6-(5-phosphoribosylamino)uracil reductase | H+ + NADPH + 5-Amino-6-(5'-phosphoribosylamino)uracil => NADP+ + 5-Amino-6-(5'-phosphoribitylamino)uracil | cytosol | 1.1.1.193 | - | -
pyrimidine phosphatase | H2O + 5-Amino-6-(5'-phosphoribitylamino)uracil => Phosphate + 4-(1-D-Ribitylamino)-5-aminouracil | cytosol | 3.1.3.-, 3.1.3.104 | - | -
riboflavin synthase | 3,4-dihydroxy-2-butanone 4-phosphate + 4-(1-D-Ribitylamino)-5-aminouracil => 2 H2O + Phosphate + 6,7-Dimethyl-8-(1-D-ribityl)lumazine | cytosol | 2.5.1.78, 2.5.1.9 | - | -
riboflavin synthase(b) | 2 6,7-Dimethyl-8-(1-D-ribityl)lumazine => Riboflavin + 4-(1-D-Ribitylamino)-5-aminouracil | cytosol | 2.5.1.9 | - | -
riboflavin kinase | ATP + Riboflavin => ADP + H+ + FMN | cytosol | 2.7.1.26 | - | -
FMN adenylyltransferase | ATP + H+ + FMN => Diphosphate + FAD | cytosol | 2.7.7.2 | - | -
3,4-Dihydroxy-2-butanone-4-phosphate synthase | D-Ribulose 5-phosphate => H+ + 3,4-dihydroxy-2-butanone 4-phosphate + Formate | cytosol | 4.1.99.12 | - | -
phosphopantothenoylcysteine decarboxylase | H+ + N-((R)-4-Phosphopantothenoyl)-L-cysteine => CO2 + Pantetheine 4'-phosphate | cytosol | 4.1.1.36 | - | -
3-methyl-2-oxobutanoate hydroxymethyltransferase | H2O + 3-Methyl-2-oxobutanoate + 5,10-Methylenetetrahydrofolate => 5,6,7,8-Tetrahydrofolate + 2-Dehydropantoate | cytosol | 2.1.2.11 | - | -
2-dehydropantoate 2-reductase | H+ + NADPH + 2-Dehydropantoate => NADP+ + (R)-Pantoate | cytosol | 1.1.1.169 | - | -
porphobilinogen synthase | 2 5-Amino-4-oxopentanoate => H+ + 2 H2O + Porphobilinogen | cytosol | 4.2.1.24 | - | -
hydroxymethylbilane synthase | H2O + 4 Porphobilinogen => 4 Ammonium + Hydroxymethylbilane | cytosol | 2.5.1.61, 4.3.1.8 | - | -
uroporphyrinogen-III synthase | Hydroxymethylbilane => H2O + Uroporphyrinogen III | cytosol | 4.2.1.75 | - | -
uroporphyrinogen methyltransferase | 2 S-Adenosyl-L-methionine + Uroporphyrinogen III => H+ + 2 S-Adenosyl-L-homocysteine + dihydrosirohydrochlorin | cytosol | 2.1.1.107 | - | -
uroporphyrinogen decarboxylase (uroporphyrinogen III) | 4 H+ + Uroporphyrinogen III => 4 CO2 + Coproporphyrinogen III | cytosol | 4.1.1.37 | - | -
coproporphyrinogen oxidase (O2 required) | 2 H+ + O2 + Coproporphyrinogen III => 2 CO2 + 2 H2O + Protoporphyrinogen IX | cytosol | 1.3.3.3 | - | -
protoporphyrinogen oxidase (aerobic) | 1.5 O2 + Protoporphyrinogen IX => 3 H2O + Protoporphyrin | cytosol | 1.3.3.4 | - | -
Ferrochelatase | Fe2+ + Protoporphyrin => 2 H+ + Protoheme | cytosol | 4.99.1.1 | - | -
Oxygen Independent coproporphyrinogen-III oxidase | 2 S-Adenosyl-L-methionine + Coproporphyrinogen III => 2 CO2 + 2 5'-Deoxyadenosine + 2 L-Methionine + Protoporphyrinogen IX | cytosol | 1.3.98.3, 1.3.99.22 | - | -
pyridoxamine 5'-phosphate oxidase | O2 + H2O + Pyridoxamine 5'-phosphate => Ammonium + Hydrogen peroxide + Pyridoxal 5'-phosphate | cytosol | 1.4.3.5 | - | -
Octaprenyl-hydroxybenzoate decarboxylase | H+ + 3-Octaprenyl-4-hydroxybenzoate => CO2 + 2-Octaprenylphenol | cytosol | 4.1.1.98 | - | -
NAD kinase | ATP + NAD+ => ADP + H+ + NADP+ | cytosol | 2.7.1.23 | - | -
adenosylcobyric acid synthase (glutamine-hydrolysing) | 4 ATP + 4 H2O + Adenosyl cobyrinate diamide + 4 L-Glutamine => 4 ADP + 4 H+ + 4 Phosphate + 4 L-Glutamate + Adenosyl cobyrinate hexaamide, Adenosylcobyric acid | cytosol | 6.3.5.10 | - | -
GTP cyclohydrolase I | H2O + GTP => H+ + Formate + 2-Amino-4-hydroxy-6-(erythro-1,2,3-trihydroxypropyl)dihydropteridine triphosphate | cytosol | 3.5.4.16 | - | -
Dihydroneopterin triphosphate pyrophosphatase | H2O + 2-Amino-4-hydroxy-6-(erythro-1,2,3-trihydroxypropyl)dihydropteridine triphosphate => H+ + Diphosphate + Dihydroneopterin monophosphate | cytosol | 3.6.1.67 | - | -
Dihydroneopterin monophosphate dephosphorylase | H2O + Dihydroneopterin monophosphate => Phosphate + Dihydroneopterin | cytosol | 3.6.1, 3.6.1.- | - | -